Pentose phosphate pathway in Candidatus Liberibacter asiaticus str. gxpsy
Subsystem of Path2Models BMID000000142567, a genome-scale metabolic model of Candidatus Liberibacter asiaticus str. gxpsy. It holds 10 reactions and 9 genes.
The model assigns no subsystems; reactions are grouped by the KEGG pathway of their KEGG reaction, so a group may be only a fragment of its pathway. Arrows are two-way because the pipeline did not curate directions.

reaction | equation | compartment | EC | gene rule | PMID
D-fructose-1,6-bisphosphate D-glyceraldehyde-3-phosphate-lyase (glycerone-phosphate-forming) | D-fructofuranose 1,6-bisphosphate(4-) ⇌ D-glyceraldehyde 3-phosphate + glycerone phosphate | intracellular | 4.1.2.13 | WSI_02700 | -
Sedoheptulose-7-phosphate:D-glyceraldehyde-3-phosphate glycolaldehyde transferase | sedoheptulose 7-phosphate(2-) + D-glyceraldehyde 3-phosphate ⇌ D-xylulose 5-phosphate(2-) + D-ribose 5-phosphate | intracellular | 2.2.1.1 | WSI_02685 | -
ATP:D-ribose-5-phosphate diphosphotransferase | H(+) + AMP + 5-phosphoribosyl diphosphate ⇌ ATP + D-ribose 5-phosphate | intracellular | 2.7.6.1 | WSI_01380 | -
D-ribose-5-phosphate aldose-ketose-isomerase | D-ribulose 5-phosphate(2-) ⇌ D-ribose 5-phosphate | intracellular | 5.3.1.20, 5.3.1.6 | WSI_04610 | -
D-Ribose 1,5-phosphomutase | alpha-D-ribose 1-phosphate(2-) ⇌ D-ribose 5-phosphate | intracellular | 5.4.2.2, 5.4.2.7 | WSI_04875 | -
D-Ribulose-5-phosphate 3-epimerase | D-xylulose 5-phosphate(2-) ⇌ D-ribulose 5-phosphate(2-) | intracellular | 5.1.3.1 | WSI_04205 | -
6-phospho-D-gluconate:NADP+ 2-oxidoreductase (decarboxylating) | CO(2) + D-ribulose 5-phosphate(2-) + NADPH ⇌ 6-phosphonatooxy-D-gluconate + NADP(+) | intracellular | 1.1.1.-, 1.1.1.44 | WSI_02390 | -
6-Phospho-D-glucono-1,5-lactone lactonohydrolase | H2O + 6-O-phosphono-D-glucono-1,5-lactone ⇌ H(+) + 6-phosphonatooxy-D-gluconate | intracellular | 3.1.1.31 | WSI_03430 | -
D-glucose-6-phosphate:NADP+ 1-oxidoreductase | H(+) + 6-O-phosphono-D-glucono-1,5-lactone + NADPH ⇌ NADP(+) + beta-D-glucose 6-phosphate(2-) | intracellular | 1.1.1.49 | WSI_03435 | -
D-Fructose 6-phosphate:D-glyceraldehyde-3-phosphate glycolaldehyde transferase | D-xylulose 5-phosphate(2-) + D-erythrose 4-phosphate(2-) ⇌ D-glyceraldehyde 3-phosphate + beta-D-fructofuranose 6-phosphate(2-) | intracellular | 2.2.1.1 | WSI_02685 | -

Genes: WSI_02700, WSI_01380, WSI_02685, WSI_04610, WSI_04205, WSI_02390, WSI_03430, WSI_03435, WSI_04875